Anaplerotic Reactions in an organism or community that the file does not name
Subsystem of ModelinRefCondition_rib_D_c (bgoli/cbmpy-dev), a genome-scale metabolic model of an organism or community that the file does not name. It holds 3 reactions.
The model file names no subsystems; reactions are grouped by the subsystem or pathway that their identifiers have in BiGG, VMH, KEGG or MetaCyc, so a group may be only a fragment of its pathway.

- CO2 + H2O + Phosphoenolpyruvate → H+ + Phosphate + Oxaloacetate in the cytosol. phosphoenolpyruvate carboxylase (EC 4.1.1.31), no gene assigned.
- H2O + Diphosphate → H+ + 2 Phosphate in the cytosol. inorganic diphosphatase (EC 3.6.1.1), no gene assigned.
- NADP+ + L-Malate → CO2 + NADPH + Pyruvate in the cytosol. malic enzyme (NAD) (EC 1.1.1.38, 1.1.1.39), no gene assigned.